Metabolic pathways - Streptococcus equi subsp. equi 4047 (part 4 of 4)
KEGG pathway seu01100
Organism: Streptococcus equi subsp. equi 4047 (Prokaryotes > Bacteria > Bacilli > Streptococcus)
Genes are placed on KEGG's reference pathway by orthology. The organism may not use every step.

## Further reactions
Maltodextrin <=> Maltose. Maltodextrin + H2O <=> Maltose (R11262, EC 3.2.1.1, 3.2.1.133). Catalysed by alpha-amylase: SEQ_1595, SEQ_1949; cyclomaltodextrinase / maltogenic alpha-amylase / neopullulanase: SEQ_1447.
Maltose <=> D-Glucose. Amylose + n D-Glucose <=> n Maltose (R05196, EC 2.4.1.25). Catalysed by 4-alpha-glucanotransferase: SEQ_1436.
Tetrahydrobiopterin <=> 7,8-Dihydrobiopterin. Tetrahydrobiopterin + NADP+ <=> 7,8-Dihydrobiopterin + NADPH + H+ (R11765, EC 1.5.1.3). Catalysed by dihydrofolate reductase: SEQ_1111.
N-Acetylneuraminate <=> N-Acetyl-D-mannosamine. N-Acetylneuraminate <=> N-Acetyl-D-mannosamine + Pyruvate (R01811, EC 4.1.3.3). Catalysed by N-acetylneuraminate lyase: SEQ_0326.
Galactosylceramide <=> GM4. Galactosylceramide + N-Acetylneuraminate <=> GM4 + H2O (R04018, EC 3.2.1.18). Catalysed by sialidase-1: SEQ_1612.
(GalNAc)2 (GlcA)1 (S)2 <=> DWA-2. G12336 + H2O <=> DWA-2 + N-Acetylgalactosamine 4-sulfate (R07825, EC 3.2.1.35). Catalysed by hyaluronoglucosaminidase: SEQ_1693.
Propanoate <=> Propanoyl phosphate. ATP + Propanoate <=> ADP + Propanoyl phosphate (R01353, EC 2.7.2.1). Catalysed by acetate kinase: SEQ_0118.
D-Galactosamine 6-phosphate <=> D-Tagatose 6-phosphate. D-Galactosamine 6-phosphate + H2O <=> D-Tagatose 6-phosphate + Ammonia (R08365, EC 3.5.99.-). Catalysed by D-galactosamine 6-phosphate deaminase/isomerase: SEQ_0863.
D-Tagatose 6-phosphate <=> D-Tagatose 1,6-bisphosphate. D-Tagatose 6-phosphate + ATP <=> D-Tagatose 1,6-bisphosphate + ADP (R03236, EC 2.7.1.11, 2.7.1.144). Catalysed by 6-phosphofructokinase 1: SEQ_1011; tagatose 6-phosphate kinase: SEQ_0529.
D-Tagatose 1,6-bisphosphate <=> D-Glyceraldehyde 3-phosphate. D-Tagatose 1,6-bisphosphate <=> Glycerone phosphate + D-Glyceraldehyde 3-phosphate (R01069, EC 4.1.2.40). Catalysed by tagatose 1,6-diphosphate aldolase: SEQ_0864.
D-Tagatose 6-phosphate <=> D-Tagatose 1,6-bisphosphate. CTP + D-Tagatose 6-phosphate <=> CDP + D-Tagatose 1,6-bisphosphate (R03237, EC 2.7.1.11). Catalysed by 6-phosphofructokinase 1: SEQ_1011.
D-Tagatose 6-phosphate <=> D-Tagatose 1,6-bisphosphate. UTP + D-Tagatose 6-phosphate <=> UDP + D-Tagatose 1,6-bisphosphate (R03238, EC 2.7.1.11). Catalysed by 6-phosphofructokinase 1: SEQ_1011.
D-Tagatose 6-phosphate <=> D-Tagatose 1,6-bisphosphate. ITP + D-Tagatose 6-phosphate <=> IDP + D-Tagatose 1,6-bisphosphate (R03239, EC 2.7.1.11). Catalysed by 6-phosphofructokinase 1: SEQ_1011.
myo-Inositol 4-phosphate <=> myo-Inositol. myo-Inositol 4-phosphate + H2O <=> myo-Inositol + Orthophosphate (R01186, EC 3.1.3.25). Catalysed by myo-inositol-1(or 4)-monophosphatase: SEQ_1040.
Glycerone <=> Glycerol. Glycerol + NAD+ <=> Glycerone + NADH + H+ (R01034, EC 1.1.1.6). Catalysed by glycerol dehydrogenase: SEQ_2104.
3,4-Dihydroxymandelaldehyde <=> 3,4-Dihydroxyphenylethyleneglycol. 3,4-Dihydroxyphenylethyleneglycol + NAD+ <=> 3,4-Dihydroxymandelaldehyde + NADH + H+ (R04880, EC 1.1.1.1). Catalysed by acetaldehyde dehydrogenase / alcohol dehydrogenase: SEQ_0044; alcohol dehydrogenase, propanol-preferring: SEQ_0046.
3'-Phosphoadenylyl sulfate <=> Adenylyl sulfate. 3'-Phosphoadenylyl sulfate + H2O <=> Adenylyl sulfate + Orthophosphate (R00508, EC 3.1.3.7). Catalysed by bifunctional oligoribonuclease and PAP phosphatase NrnA: SEQ_0875.
Lactose <=> alpha-D-Glucose + D-Galactose. Lactose + H2O <=> alpha-D-Glucose + D-Galactose (R01678, EC 3.2.1.23). Catalysed by beta-galactosidase: SEQ_1682.
D-Galactose 6-phosphate <=> D-Tagatose 6-phosphate (R03240, EC 5.3.1.26). Catalysed by galactose-6-phosphate isomerase: SEQ_0527, SEQ_0528.
Raffinose <=> Melibiose. Raffinose + H2O <=> Melibiose + D-Fructose (R02410, EC 3.2.1.26). Catalysed by beta-fructofuranosidase: SEQ_0430.
Stachyose <=> D-Gal alpha 1->6D-Gal alpha 1->6D-Glucose. Stachyose + H2O <=> D-Gal alpha 1->6D-Gal alpha 1->6D-Glucose + D-Fructose (R03635, EC 3.2.1.26). Catalysed by beta-fructofuranosidase: SEQ_0430.
sn-Glycerol 3-phosphate <=> Glycerone phosphate. sn-Glycerol 3-phosphate + NAD+ <=> Glycerone phosphate + NADH + H+ (R00842, EC 1.1.1.94). Catalysed by glycerol-3-phosphate dehydrogenase (NAD(P)+): SEQ_0290.
sn-Glycerol 3-phosphate <=> Glycerone phosphate. sn-Glycerol 3-phosphate + NADP+ <=> Glycerone phosphate + NADPH + H+ (R00844, EC 1.1.1.94). Catalysed by glycerol-3-phosphate dehydrogenase (NAD(P)+): SEQ_0290.
sn-Glycerol 3-phosphate <=> Glycerol. ATP + Glycerol <=> ADP + sn-Glycerol 3-phosphate (R00847, EC 2.7.1.30). Catalysed by glycerol kinase: SEQ_1820.
sn-Glycerol 3-phosphate <=> 1-Acyl-sn-glycerol 3-phosphate. Acyl phosphate + sn-Glycerol 3-phosphate <=> 1-Acyl-sn-glycerol 3-phosphate + Orthophosphate (R12241, EC 2.3.1.275). Catalysed by acyl phosphate:glycerol-3-phosphate acyltransferase: SEQ_1341.
1,2-Diacyl-sn-glycerol <=> Phosphatidate. ATP + 1,2-Diacyl-sn-glycerol <=> ADP + Phosphatidate (R02240, EC 2.7.1.107). Catalysed by diacylglycerol kinase (ATP): SEQ_0907.
Diglucosyldiacylglycerol <=> Glycerophosphoglycoglycerolipid. Phosphatidylglycerol + Diglucosyldiacylglycerol <=> 1,2-Diacyl-sn-glycerol + Glycerophosphoglycoglycerolipid (R05081, EC 2.7.8.20). Catalysed by lipoteichoic acid synthase: SEQ_0985.
1,2-Diacyl-sn-glycerol <=> 1,2-Diacyl-3-alpha-D-glucosyl-sn-glycerol. UDP-glucose + 1,2-Diacyl-sn-glycerol <=> UDP + 1,2-Diacyl-3-alpha-D-glucosyl-sn-glycerol (R10850, EC 2.4.1.337). Catalysed by 1,2-diacylglycerol 3-alpha-glucosyltransferase: SEQ_1593.
1,2-Diacyl-3-alpha-D-glucosyl-sn-glycerol <=> alpha-Kojibiosyldiacylglycerol. UDP-glucose + 1,2-Diacyl-3-alpha-D-glucosyl-sn-glycerol <=> UDP + alpha-Kojibiosyldiacylglycerol (R05164, EC 2.4.1.208). Catalysed by 1,2-diacylglycerol-3-alpha-glucose alpha-1,2-glucosyltransferase: SEQ_1594.
alpha-Kojibiosyldiacylglycerol <=> Glycerophosphoglycoglycerolipid. Phosphatidylglycerol + alpha-Kojibiosyldiacylglycerol <=> 1,2-Diacyl-sn-glycerol + Glycerophosphoglycoglycerolipid (R10849, EC 2.7.8.20). Catalysed by lipoteichoic acid synthase: SEQ_0985.
N-Acetyl-D-glucosamine 6-phosphate <=> D-Glucosamine 6-phosphate. N-Acetyl-D-glucosamine 6-phosphate + H2O <=> D-Glucosamine 6-phosphate + Acetate (R02059, EC 3.5.1.25). Catalysed by N-acetylglucosamine-6-phosphate deacetylase: SEQ_0539.
N-Acetyl-D-glucosamine 6-phosphate <=> N-Acetyl-D-mannosamine 6-phosphate (R02087, EC 5.1.3.9). Catalysed by N-acylglucosamine-6-phosphate 2-epimerase: SEQ_0315.
CDP-diacylglycerol <=> Phosphatidylglycerophosphate. CDP-diacylglycerol + sn-Glycerol 3-phosphate <=> CMP + Phosphatidylglycerophosphate (R01801, EC 2.7.8.5). Catalysed by CDP-diacylglycerol---glycerol-3-phosphate 3-phosphatidyltransferase: SEQ_2216.
Phosphatidylglycerophosphate <=> Phosphatidylglycerol. Phosphatidylglycerophosphate + H2O <=> Phosphatidylglycerol + Orthophosphate (R02029, EC 3.1.3.27). Catalysed by phosphatidylglycerophosphatase: SEQ_1913.
Cardiolipin <=> Phosphatidylglycerol. 2 Phosphatidylglycerol <=> Cardiolipin + Glycerol (R07390, EC 2.7.8.-). Catalysed by cardiolipin synthase A/B: SEQ_1078.
D-Glucose 6-phosphate <=> D-Glucose. ATP + D-Glucose <=> ADP + D-Glucose 6-phosphate (R00299, EC 2.7.1.2). Catalysed by glucokinase: SEQ_0613.
D-Glucose 6-phosphate <=> D-Fructose 6-phosphate (R00771, EC 5.3.1.9). Catalysed by glucose-6-phosphate isomerase: SEQ_0287.
Lactosylceramide <=> Glucosylceramide. Lactosylceramide + H2O <=> Glucosylceramide + D-Galactose (R03355, EC 3.2.1.23). Catalysed by beta-galactosidase: SEQ_1682.
Cys-Gly <=> Glycine + L-Cysteine. Cys-Gly + H2O <=> L-Cysteine + Glycine (R00899, EC 3.4.11.2). Catalysed by aminopeptidase N: SEQ_1048.
R-S-Cysteinylglycine <=> S-Substituted L-cysteine. R-S-Cysteinylglycine + H2O <=> S-Substituted L-cysteine + Glycine (R04951, EC 3.4.11.2). Catalysed by aminopeptidase N: SEQ_1048.
Glutathione disulfide <=> Glutathione. 2 Glutathione + NADP+ <=> Glutathione disulfide + NADPH + H+ (R00115, EC 1.8.1.7). Catalysed by glutathione reductase (NADPH): SEQ_0994.
Glutathione disulfide <=> Glutathione. Hydrogen peroxide + 2 Glutathione <=> Glutathione disulfide + 2 H2O (R00274, EC 1.11.1.9). Catalysed by glutathione peroxidase: SEQ_0773.
4-Hydroxy-2-oxoglutarate <=> Glyoxylate. 4-Hydroxy-2-oxoglutarate <=> Pyruvate + Glyoxylate (R00470, EC 4.1.3.42). Catalysed by 2-dehydro-3-deoxyphosphogluconate aldolase / (4S)-4-hydroxy-2-oxoglutarate aldolase: SEQ_0715, SEQ_1481.
L-Asparagine <=> L-Aspartate. ATP + L-Aspartate + Ammonia <=> AMP + Diphosphate + L-Asparagine (R00483, EC 6.3.1.1). Catalysed by aspartate--ammonia ligase: SEQ_0603.
L-Asparagine <=> L-Aspartate. L-Asparagine + H2O <=> L-Aspartate + Ammonia (R00485, EC 3.5.1.1). Catalysed by L-asparaginase: SEQ_0455.
ITP <=> IMP. ITP + H2O <=> IMP + Diphosphate (R00720, EC 3.6.1.66). Catalysed by XTP/dITP diphosphohydrolase: SEQ_1867.
ITP <=> IDP. ATP + IDP <=> ADP + ITP (R00722, EC 2.7.4.6). Catalysed by nucleoside-diphosphate kinase: SEQ_1118.
Ethanol <=> Acetaldehyde. Ethanol + NAD+ <=> Acetaldehyde + NADH + H+ (R00754, EC 1.1.1.1). Catalysed by acetaldehyde dehydrogenase / alcohol dehydrogenase: SEQ_0044; alcohol dehydrogenase, propanol-preferring: SEQ_0046.
ADP-ribose <=> D-Ribose 5-phosphate. ADP-ribose + H2O <=> AMP + D-Ribose 5-phosphate (R01054, EC 3.6.1.13, 3.6.1.-). Catalysed by ADP-ribose diphosphatase: SEQ_1664.
Butanal <=> Butanoyl-CoA. Butanal + CoA + NAD+ <=> Butanoyl-CoA + NADH + H+ (R01172, EC 1.2.1.10). Catalysed by acetaldehyde dehydrogenase / alcohol dehydrogenase: SEQ_0044.
L-Asparagine <=> 2-Oxosuccinamate. L-Asparagine + 2-Oxo acid <=> 2-Oxosuccinamate + L-Amino acid (R01346, EC 2.6.1.14). Catalysed by asparagine---oxo-acid transaminase: SEQ_0853.
Deoxycytidine <=> dCMP. dCMP + H2O <=> Deoxycytidine + Orthophosphate (R01664, EC 3.1.3.5). Catalysed by 5'-nucleotidase: SEQ_1278.
Butanoic acid <=> Butanoyl-CoA. Butanoyl-CoA + Acetate <=> Butanoic acid + Acetyl-CoA (R01179, EC 2.8.3.8). Catalysed by acetate CoA/acetoacetate CoA-transferase alpha subunit: SEQ_1626; acetate CoA/acetoacetate CoA-transferase beta subunit: SEQ_1625.
(R)-S-Lactoylglutathione <=> (R)-Lactate. (R)-S-Lactoylglutathione + H2O <=> Glutathione + (R)-Lactate (R01736, EC 3.1.2.6). Catalysed by hydroxyacylglutathione hydrolase: SEQ_0785.
(S)-Lactaldehyde <=> Methylglyoxal. (S)-Lactaldehyde + NAD+ <=> Methylglyoxal + NADH + H+ (R10715, EC 1.1.1.6). Catalysed by glycerol dehydrogenase: SEQ_2104.
Nicotinamide-beta-riboside <=> Nicotinamide. Nicotinamide-beta-riboside + Orthophosphate <=> Nicotinamide + alpha-D-Ribose 1-phosphate (R02294, EC 2.4.2.1). Catalysed by purine-nucleoside phosphorylase: SEQ_1354.
Nicotinamide-beta-riboside <=> Nicotinamide D-ribonucleotide. Nicotinamide D-ribonucleotide + H2O <=> Nicotinamide-beta-riboside + Orthophosphate (R02323, EC 3.1.3.5). Catalysed by 5'-nucleotidase: SEQ_1278.
Nicotinamide D-ribonucleotide <=> NAD+. ATP + Nicotinamide D-ribonucleotide <=> Diphosphate + NAD+ (R00137, EC 2.7.7.18). Catalysed by nicotinate-nucleotide adenylyltransferase: SEQ_1910.
Deoxycytidine <=> Deoxyuridine. Deoxycytidine + H2O <=> Deoxyuridine + Ammonia (R02485, EC 3.5.4.5). Catalysed by cytidine deaminase: SEQ_1060.
Deoxyuridine <=> dUMP. ATP + Deoxyuridine <=> ADP + dUMP (R02099, EC 2.7.1.21). Catalysed by thymidine kinase: SEQ_1160.
Deoxyuridine <=> dUMP. dUMP + H2O <=> Deoxyuridine + Orthophosphate (R02102, EC 3.1.3.5). Catalysed by 5'-nucleotidase: SEQ_1278.
Deoxyuridine <=> Uracil. Deoxyuridine + Orthophosphate <=> Uracil + 2-Deoxy-D-ribose 1-phosphate (R02484, EC 2.4.2.2, 2.4.2.1). Catalysed by pyrimidine-nucleoside phosphorylase: SEQ_1058; purine-nucleoside phosphorylase: SEQ_1354.
beta-D-Fructose 6-phosphate <=> alpha-D-Glucose 6-phosphate. alpha-D-Glucose 6-phosphate <=> beta-D-Fructose 6-phosphate (R02740, EC 5.3.1.9). Catalysed by glucose-6-phosphate isomerase: SEQ_0287.
2-Deoxy-D-ribose 1-phosphate <=> 2-Deoxy-D-ribose 5-phosphate (R02749, EC 5.4.2.7). Catalysed by phosphopentomutase: SEQ_1355.
2-Deoxy-D-ribose 5-phosphate <=> D-Glyceraldehyde 3-phosphate. 2-Deoxy-D-ribose 5-phosphate <=> D-Glyceraldehyde 3-phosphate + Acetaldehyde (R01066, EC 4.1.2.4). Catalysed by deoxyribose-phosphate aldolase: SEQ_1059.
3-Oxoacyl-[acyl-carrier protein] <=> (3R)-3-Hydroxyacyl-[acyl-carrier protein]. (3R)-3-Hydroxyacyl-[acyl-carrier protein] + NADP+ <=> 3-Oxoacyl-[acyl-carrier protein] + NADPH + H+ (R02767, EC 1.1.1.100). Catalysed by 3-oxoacyl-[acyl-carrier protein] reductase: SEQ_0482, SEQ_1668.
(3R)-3-Hydroxyacyl-[acyl-carrier protein] <=> trans-2,3-Dehydroacyl-[acyl-carrier protein]. (3R)-3-Hydroxyacyl-[acyl-carrier protein] <=> trans-2,3-Dehydroacyl-[acyl-carrier protein] + H2O (R10208, EC 4.2.1.59). Catalysed by 3-hydroxyacyl-[acyl-carrier-protein] dehydratase: SEQ_0485.
UDP-N-acetylmuramoyl-L-alanine <=> UDP-N-acetylmuramoyl-L-alanyl-D-glutamate. ATP + UDP-N-acetylmuramoyl-L-alanine + D-Glutamate <=> ADP + Orthophosphate + UDP-N-acetylmuramoyl-L-alanyl-D-glutamate (R02783, EC 6.3.2.9). Catalysed by UDP-N-acetylmuramoylalanine--D-glutamate ligase: SEQ_0617.
UDP-N-acetylmuramoyl-L-alanyl-D-glutamate <=> UDP-N-acetylmuramoyl-L-alanyl-gamma-D-glutamyl-L-lysine. ATP + UDP-N-acetylmuramoyl-L-alanyl-D-glutamate + L-Lysine <=> ADP + Orthophosphate + UDP-N-acetylmuramoyl-L-alanyl-gamma-D-glutamyl-L-lysine (R02786, EC 6.3.2.7). Catalysed by UDP-N-acetylmuramoyl-L-alanyl-D-glutamate-L-lysine ligase: SEQ_1835.
UDP-N-acetylmuramoyl-L-alanyl-gamma-D-glutamyl-L-lysine <=> UDPMurNAc(oyl-L-Ala-D-gamma-Glu-L-Lys-D-Ala-D-Ala). ATP + UDP-N-acetylmuramoyl-L-alanyl-gamma-D-glutamyl-L-lysine + D-Alanyl-D-alanine <=> ADP + Orthophosphate + UDPMurNAc(oyl-L-Ala-D-gamma-Glu-L-Lys-D-Ala-D-Ala) (R04573, EC 6.3.2.10). Catalysed by UDP-N-acetylmuramoyl-tripeptide--D-alanyl-D-alanine ligase: SEQ_0667.
UDPMurNAc(oyl-L-Ala-D-gamma-Glu-L-Lys-D-Ala-D-Ala) <=> MurAc(oyl-L-Ala-D-gamma-Glu-L-Lys-D-Ala-D-Ala)-diphospho-undecaprenol. UDPMurNAc(oyl-L-Ala-D-gamma-Glu-L-Lys-D-Ala-D-Ala) + di-trans,poly-cis-Undecaprenyl phosphate <=> UMP + MurAc(oyl-L-Ala-D-gamma-Glu-L-Lys-D-Ala-D-Ala)-diphospho-undecaprenol (R05629, EC 2.7.8.13). Catalysed by phospho-N-acetylmuramoyl-pentapeptide-transferase: SEQ_1802.
MurAc(oyl-L-Ala-D-gamma-Glu-L-Lys-D-Ala-D-Ala)-diphospho-undecaprenol <=> Undecaprenyl-diphospho-N-acetylmuramoyl-(N-acetylglucosamine)-L-alanyl-gamma-D-glutamyl-L-lysyl-D-alanyl-D-alanine. MurAc(oyl-L-Ala-D-gamma-Glu-L-Lys-D-Ala-D-Ala)-diphospho-undecaprenol + UDP-N-acetyl-alpha-D-glucosamine <=> Undecaprenyl-diphospho-N-acetylmuramoyl-(N-acetylglucosamine)-L-alanyl-gamma-D-glutamyl-L-lysyl-D-alanyl-D-alanine + UDP (R05662, EC 2.4.1.227). Catalysed by UDP-N-acetylglucosamine--N-acetylmuramyl-(pentapeptide) pyrophosphoryl-undecaprenol N-acetylglucosamine transferase: SEQ_0618.
Undecaprenyl-diphospho-N-acetylmuramoyl-(N-acetylglucosamine)-L-alanyl-gamma-D-glutamyl-L-lysyl-D-alanyl-D-alanine <=> Undecaprenyl-diphospho-N-acetylmuramoyl-(N-acetylglucosamine)-L-alanyl-D-isoglutaminyl-L-lysyl-D-alanyl-D-alanine. ATP + Undecaprenyl-diphospho-N-acetylmuramoyl-(N-acetylglucosamine)-L-alanyl-gamma-D-glutamyl-L-lysyl-D-alanyl-D-alanine + Ammonia <=> ADP + Orthophosphate + Undecaprenyl-diphospho-N-acetylmuramoyl-(N-acetylglucosamine)-L-alanyl-D-isoglutaminyl-L-lysyl-D-alanyl-D-alanine (R05030, EC 6.3.5.13). Catalysed by lipid II isoglutaminyl synthase (glutamine-hydrolysing): SEQ_1401; lipid II isoglutaminyl synthase (glutamine-hydrolysing): SEQ_1400.
Undecaprenyl-diphospho-N-acetylmuramoyl-(N-acetylglucosamine)-L-alanyl-gamma-D-glutamyl-L-lysyl-D-alanyl-D-alanine <=> Undecaprenyl-diphospho-N-acetylmuramoyl-(N-acetylglucosamine)-L-alanyl-gamma-D-glutamyl-L-lysyl-(L-alanyl)-D-alanyl-D-alanine. L-Alanyl-tRNA + Undecaprenyl-diphospho-N-acetylmuramoyl-(N-acetylglucosamine)-L-alanyl-gamma-D-glutamyl-L-lysyl-D-alanyl-D-alanine <=> tRNA(Ala) + Undecaprenyl-diphospho-N-acetylmuramoyl-(N-acetylglucosamine)-L-alanyl-gamma-D-glutamyl-L-lysyl-(L-alanyl)-D-alanyl-D-alanine (R08779, EC 2.3.2.10). Catalysed by serine/alanine adding enzyme: SEQ_1178, SEQ_1501.
Undecaprenyl-diphospho-N-acetylmuramoyl-(N-acetylglucosamine)-L-alanyl-gamma-D-glutamyl-L-lysyl-(L-alanyl)-D-alanyl-D-alanine <=> Undecaprenyl-diphospho-N-acetylmuramoyl-(N-acetylglucosamine)-L-alanyl-gamma-D-glutamyl-L-lysyl-(L-alanyl-L-alanyl)-D-alanyl-D-alanine. L-Alanyl-tRNA + Undecaprenyl-diphospho-N-acetylmuramoyl-(N-acetylglucosamine)-L-alanyl-gamma-D-glutamyl-L-lysyl-(L-alanyl)-D-alanyl-D-alanine <=> tRNA(Ala) + Undecaprenyl-diphospho-N-acetylmuramoyl-(N-acetylglucosamine)-L-alanyl-gamma-D-glutamyl-L-lysyl-(L-alanyl-L-alanyl)-D-alanyl-D-alanine (R08780, EC 2.3.2.-). Catalysed by alanine adding enzyme: SEQ_1502.
XTP <=> Xanthosine 5'-phosphate. XTP + H2O <=> Xanthosine 5'-phosphate + Diphosphate (R02720, EC 3.6.1.66). Catalysed by XTP/dITP diphosphohydrolase: SEQ_1867.
Pantetheine <=> Pantetheine 4'-phosphate. ATP + Pantetheine <=> ADP + Pantetheine 4'-phosphate (R02971, EC 2.7.1.33). Catalysed by type I pantothenate kinase: SEQ_1056.
3-Mercaptolactate <=> Mercaptopyruvate. 3-Mercaptolactate + NAD+ <=> Mercaptopyruvate + NADH + H+ (R03104, EC 1.1.1.27). Catalysed by L-lactate dehydrogenase: SEQ_1169.
UDP-N-acetylmuramoyl-L-alanine <=> UDP-N-acetylmuramate. ATP + UDP-N-acetylmuramate + L-Alanine <=> ADP + Orthophosphate + UDP-N-acetylmuramoyl-L-alanine (R03193, EC 6.3.2.8). Catalysed by UDP-N-acetylmuramate--alanine ligase: SEQ_1882.
Carbamate <=> Carbamoyl phosphate. ATP + Carbamate <=> ADP + Carbamoyl phosphate (R01395, EC 2.7.2.2, 6.3.5.5). Catalysed by carbamate kinase: SEQ_0602; carbamoyl-phosphate synthase large subunit: SEQ_1313; carbamoyl-phosphate synthase small subunit: SEQ_1314.
L-Selenocysteine <=> L-Alanine + Hydrogen selenide. L-Selenocysteine + Reduced acceptor <=> Hydrogen selenide + L-Alanine + Acceptor (R03599, EC 4.4.1.16). Catalysed by cysteine desulfurase / selenocysteine lyase: SEQ_1928.
Glutaminyl-tRNA <=> L-Glutamyl-tRNA(Gln). Glutaminyl-tRNA + L-Glutamate + Orthophosphate + ADP <=> L-Glutamyl-tRNA(Gln) + L-Glutamine + ATP + H2O (R03905, EC 6.3.5.7). Catalysed by aspartyl-tRNA(Asn)/glutamyl-tRNA(Gln) amidotransferase subunit A: SEQ_0462; aspartyl-tRNA(Asn)/glutamyl-tRNA(Gln) amidotransferase subunit B: SEQ_0463; aspartyl-tRNA(Asn)/glutamyl-tRNA(Gln) amidotransferase subunit C: SEQ_0461.
L-Glutamyl-tRNA(Gln) <=> L-Glutamate. ATP + L-Glutamate + tRNA(Gln) <=> AMP + Diphosphate + L-Glutamyl-tRNA(Gln) (R03651, EC 6.1.1.24). Catalysed by nondiscriminating glutamyl-tRNA synthetase: SEQ_0300.
GM3 <=> Lactosylceramide. Lactosylceramide + N-Acetylneuraminate <=> GM3 + H2O (R03491, EC 3.2.1.18). Catalysed by sialidase-1: SEQ_1612.
L-Selenomethionine <=> Selenomethionyl-tRNA(Met). ATP + L-Selenomethionine + tRNA(Met) <=> AMP + Diphosphate + Selenomethionyl-tRNA(Met) (R04773, EC 6.1.1.10). Catalysed by methionyl-tRNA synthetase: SEQ_0569.
D-Urobilinogen <=> Bilirubin beta-diglucuronide. Bilirubin beta-diglucuronide + 2 H2O + 3 Reduced acceptor <=> D-Urobilinogen + 2 D-Glucuronate + 3 Acceptor (R04979, EC 3.2.1.31). Catalysed by beta-glucuronidase: SEQ_0713.
trans-3-Chloroallyl aldehyde <=> trans-3-Chloro-2-propene-1-ol. trans-3-Chloro-2-propene-1-ol + NAD+ <=> trans-3-Chloroallyl aldehyde + NADH + H+ (R05233, EC 1.1.1.1). Catalysed by acetaldehyde dehydrogenase / alcohol dehydrogenase: SEQ_0044; alcohol dehydrogenase, propanol-preferring: SEQ_0046.
cis-3-Chloroallyl aldehyde <=> cis-3-Chloro-2-propene-1-ol. cis-3-Chloro-2-propene-1-ol + NAD+ <=> cis-3-Chloroallyl aldehyde + NADH + H+ (R05234, EC 1.1.1.1). Catalysed by acetaldehyde dehydrogenase / alcohol dehydrogenase: SEQ_0044; alcohol dehydrogenase, propanol-preferring: SEQ_0046.
D-Sorbitol <=> Sorbitol 6-phosphate. Protein N(pi)-phospho-L-histidine + D-Sorbitol <=> Protein histidine + Sorbitol 6-phosphate (R05820, EC 2.7.1.198). Catalysed by glucitol/sorbitol PTS system EIIA component: SEQ_0282; glucitol/sorbitol PTS system EIIB component: SEQ_0283; glucitol/sorbitol PTS system EIIC component: SEQ_0284.
(R)-Lipoate <=> Lipoyl-AMP. ATP + (R)-Lipoate <=> Diphosphate + Lipoyl-AMP (R07770, EC 6.3.1.20). Catalysed by lipoate---protein ligase: SEQ_1402.
N-Acetyl-D-galactosamine <=> N-Acetyl-D-galactosamine 6-phosphate. N-Acetyl-D-galactosamine + Protein N(pi)-phospho-L-histidine <=> N-Acetyl-D-galactosamine 6-phosphate + Protein histidine (R08366, EC 2.7.1.-). Catalysed by N-acetylgalactosamine PTS system EIIA component: SEQ_1485; N-acetylgalactosamine PTS system EIIB component: SEQ_1487; N-acetylgalactosamine PTS system EIIC component: SEQ_1488; N-acetylgalactosamine PTS system EIID component: SEQ_1489.
D-Galactosamine <=> D-Galactosamine 6-phosphate. D-Galactosamine + Protein N(pi)-phospho-L-histidine <=> D-Galactosamine 6-phosphate + Protein histidine (R08367, EC 2.7.1.-). Catalysed by N-acetylgalactosamine PTS system EIIA component: SEQ_1485.
scyllo-Inositol <=> 2,4,6/3,5-Pentahydroxycyclohexanone. scyllo-Inositol + NADP+ <=> 2,4,6/3,5-Pentahydroxycyclohexanone + NADPH + H+ (R09954, EC 1.1.1.-). Catalysed by scyllo-inositol 2-dehydrogenase (NADP+): SEQ_1666.
Maltose 6'-phosphate <=> Maltose. Maltose 6'-phosphate + H2O <=> Maltose + Orthophosphate (R10486, EC 3.1.3.90). Catalysed by maltose 6'-phosphate phosphatase: SEQ_2020.
Propan-2-ol <=> Acetone. Propan-2-ol + NAD+ <=> Acetone + NADH + H+ (R10703, EC 1.1.1.-). Catalysed by alcohol dehydrogenase: SEQ_0045.
Propane-1,2-diol <=> Hydroxyacetone. Propane-1,2-diol + NAD+ <=> Hydroxyacetone + NADH + H+ (R10717, EC 1.1.1.6). Catalysed by glycerol dehydrogenase: SEQ_2104.
L-Allothreonine <=> L-2-Amino-3-oxobutanoic acid. L-Allothreonine + NADP+ <=> L-2-Amino-3-oxobutanoic acid + NADPH + H+ (R10851, EC 1.1.1.381). Catalysed by 3-hydroxy acid dehydrogenase / malonic semialdehyde reductase: SEQ_1147.
(S)-2-Aminobutanoate <=> 2-Oxobutanoate. (S)-2-Aminobutanoate + 2-Oxoglutarate <=> 2-Oxobutanoate + L-Glutamate (R10991, EC 2.6.1.42). Catalysed by branched-chain amino acid aminotransferase: SEQ_1337.
(R)-Lipoate <=> Enzyme N6-(lipoyl)lysine. ATP + (R)-Lipoate + [Lipoyl-carrier protein]-L-lysine <=> Protein N6-(lipoyl)lysine + AMP + Diphosphate (R11143, EC 6.3.1.20). Catalysed by lipoate---protein ligase: SEQ_1402.
Acyl-[acyl-carrier protein] <=> Acyl phosphate. Acyl-[acyl-carrier protein] + Orthophosphate <=> Acyl phosphate + Acyl-carrier protein (R12240, EC 2.3.1.274). Catalysed by phosphate acyltransferase: SEQ_0023.
(R)-Lipoate <=> Lipoylprotein. ATP + (R)-Lipoate + Glycine cleavage system H <=> Lipoylprotein + AMP + Diphosphate (R12433, EC 6.3.1.20). Catalysed by lipoate---protein ligase: SEQ_1402.
Dihydrolipoate <=> Dihydrolipoyl-AMP. ATP + Dihydrolipoate <=> Dihydrolipoyl-AMP + Diphosphate (R12434). Catalysed by lipoate---protein ligase: SEQ_1402.
Acyl-[acyl-carrier protein] + Malonyl-[acyl-carrier protein] <=> 3-Oxoacyl-[acyl-carrier protein] + CO2 + Acyl-carrier protein (R02768, EC 2.3.1.179). Catalysed by 3-oxoacyl-[acyl-carrier-protein] synthase II: SEQ_0483.

## Other genes on the map
SEQ_0660: penicillin-binding protein 2b [K00687]
SEQ_0916: ATP synthase A chain [K02108]
SEQ_0917: ATP synthase B chain [K02109]
SEQ_0915: ATP synthase C chain [K02110]
SEQ_0919: ATP synthase alpha chain [K02111; EC 7.1.2.2, 7.2.2.1]
SEQ_0921: ATP synthase beta chain [K02112; EC 7.1.2.2, 7.2.2.1]
SEQ_0918: putative ATP synthase delta chain [K02113]
SEQ_0922: ATP synthase epsilon chain [K02114]
SEQ_0920: ATP synthase gamma chain [K02115]
SEQ_0683: glucosamine-6-phosphate isomerase [K02564; EC 3.5.99.6]
SEQ_0097: putative penicillin-binding protein 1B [K03693]
SEQ_1790: putative penicillin-binding protein 1A [K05366; EC 2.4.99.28, 3.4.16.4]
SEQ_1920: putative D-alanyl-D-alanine carboxypeptidase [K07258; EC 3.4.16.4]
SEQ_1921: putative D-alanyl-D-alanine carboxypeptidase [K07258; EC 3.4.16.4]
SEQ_0470: putative D-alanyl-D-alanine carboxypeptidase [K07260; EC 3.4.17.14]
SEQ_0227: penicillin-binding protein 2a [K12555; EC 2.4.99.28, 3.4.16.4]
SEQ_1803: putative penicillin binding protein 2x [K12556]

## Modules complete in this genome
Cysteine biosynthesis, serine => cysteine (M00021)
C10-C20 isoprenoid biosynthesis, bacteria (M00364)
De novo purine biosynthesis, PRPP + glutamine => IMP (M00048)
Adenine ribonucleotide biosynthesis, IMP => ADP,ATP (M00049)
Guanine ribonucleotide biosynthesis, IMP => GDP,GTP (M00050)
Pyrimidine ribonucleotide biosynthesis, UMP => UDP/UTP,CDP/CTP (M00052)
Deoxyribonucleotide biosynthesis, ADP/GDP/CDP/UDP => dATP/dGTP/dCTP/dUTP (M00053)
C1-unit interconversion, prokaryotes (M00140)
Glycolysis, core module involving three-carbon compounds (M00002)
PRPP biosynthesis, ribose-5P => PRPP (M00005)
Glycolysis (Embden-Meyerhof pathway), glucose => pyruvate (M00001)
Pentose phosphate pathway, non-oxidative phase, fructose-6P => ribose-5P (M00007)
Proline biosynthesis, glutamate => proline (M00015)
Threonine biosynthesis, aspartate => homoserine => threonine (M00018)
Coenzyme A biosynthesis, pantothenate => CoA (M00120)
UDP-Glc biosynthesis, Glc => UDP-Glc (M00549)
Ascorbate degradation, ascorbate => D-xylulose-5P (M00550)
Galactose degradation, Leloir pathway, galactose => alpha-D-glucose-1P (M00632)
UDP-Gal biosynthesis, Gal => UDP-Gal (M00554)
F-type ATPase, prokaryotes and chloroplasts (M00157)
Phosphate acetyltransferase-acetate kinase pathway, acetyl-CoA => acetate (M00579)
Fatty acid biosynthesis, initiation (M00082)
Fatty acid biosynthesis, elongation (M00083)
Pyruvate oxidation, pyruvate => acetyl-CoA (M00307)
Glycogen degradation, glycogen => glucose-6P (M00855)
dTDP-L-Rha biosynthesis, Glc-1P => dTDP-L-Rha (M00793)
Pyrimidine deoxyribonucleotide biosynthesis, UDP => dTTP (M00938)
UDP-GlcNAc biosynthesis, prokaryotes, Fru-6P => UDP-GlcNAc (M00909)
UDP-MurNAc biosynthesis, Fru-6P => UDP-MurNAc (M00995)

## Related pathways
Glycolysis / Gluconeogenesis; Citrate cycle (TCA cycle); Pentose phosphate pathway; Pentose and glucuronate interconversions; Fructose and mannose metabolism; Galactose metabolism; Ascorbate and aldarate metabolism; Fatty acid biosynthesis; Fatty acid degradation; Mycolic acid biosynthesis; Oxidative phosphorylation; Arginine biosynthesis; Purine metabolism; Pyrimidine metabolism; Alanine, aspartate and glutamate metabolism; Glycine, serine and threonine metabolism; Monobactam biosynthesis; Cysteine and methionine metabolism; Valine, leucine and isoleucine degradation; Valine, leucine and isoleucine biosynthesis; Lysine biosynthesis; Lysine degradation; Arginine and proline metabolism; Carbapenem biosynthesis; Benzoate degradation; Tryptophan metabolism; Phenylalanine, tyrosine and tryptophan biosynthesis; Taurine and hypotaurine metabolism; Selenocompound metabolism; Cyanoamino acid metabolism; D-Amino acid metabolism; Glutathione metabolism; Starch and sucrose metabolism; Other glycan degradation; Amino sugar and nucleotide sugar metabolism; Streptomycin biosynthesis; Polyketide sugar unit biosynthesis; Acarbose and validamycin biosynthesis; O-Antigen nucleotide sugar biosynthesis; O-Antigen repeat unit biosynthesis; Exopolysaccharide biosynthesis; Peptidoglycan biosynthesis; Teichoic acid biosynthesis; Glycerolipid metabolism; Inositol phosphate metabolism; Glycerophospholipid metabolism; Sphingolipid metabolism; Pyruvate metabolism; Chloroalkane and chloroalkene degradation; Naphthalene degradation; Aminobenzoate degradation; Glyoxylate and dicarboxylate metabolism; Propanoate metabolism; Styrene degradation; Butanoate metabolism; One carbon pool by folate; Methane metabolism; Carbon fixation by Calvin cycle; Other carbon fixation pathways; Thiamine metabolism; Riboflavin metabolism; Vitamin B6 metabolism; Nicotinate and nicotinamide metabolism; Pantothenate and CoA biosynthesis; Biotin metabolism; Lipoic acid metabolism; Folate biosynthesis; Terpenoid backbone biosynthesis; Nitrogen metabolism; Sulfur metabolism; Biosynthesis of siderophore group nonribosomal peptides
